Benzoate degradation - Rhodococcus aetherivorans PSBB011
KEGG pathway raet00362
Organism: Rhodococcus aetherivorans PSBB011
Derived from the reference map by orthology, which does not show that the pathway is active here.
Only part of this genome's gene assignments is listed here.
Class: Metabolism > Xenobiotics biodegradation and metabolism

Catechol ortho-cleavage, catechol => 3-oxoadipate (module M00568, partly present):
Step 1: Catechol => cis,cis-Muconate. Catechol + Oxygen <=> cis,cis-Muconate (R00817, EC 1.13.11.1). Catalysed by catechol 1,2-dioxygenase: catA (JQ505_10465).
Step 2: cis,cis-Muconate <=> (S)-5-Oxo-2,5-dihydrofuran-2-acetate. Reaction R06989.
Step 3: (S)-5-Oxo-2,5-dihydrofuran-2-acetate <=> 2-Oxo-2,3-dihydrofuran-5-acetate (R06990, EC 5.3.3.4). Catalysed by muconolactone D-isomerase: catC (JQ505_05595).
Step 4: 2-Oxo-2,3-dihydrofuran-5-acetate => 3-Oxoadipate. Reaction R02991.

Further reactions:
4-Hydroxy-2-oxopentanoate => Acetaldehyde + Pyruvate. Acetaldehyde + Pyruvate <=> 4-Hydroxy-2-oxopentanoate (R00750, EC 4.1.3.39). Catalysed by 4-hydroxy 2-oxovalerate aldolase: dmpG (JQ505_08090), dmpG (JQ505_21360), dmpG (JQ505_22610), dmpG (JQ505_27445).
3,4-Dihydroxybenzoate => 3-Carboxy-cis,cis-muconate. 3,4-Dihydroxybenzoate + Oxygen <=> 3-Carboxy-cis,cis-muconate (R01631, EC 1.13.11.3). Catalysed by protocatechuate 3,4-dioxygenase, beta subunit: pcaH (JQ505_05750).
Benzoate => (1R,6S)-1,6-Dihydroxycyclohexa-2,4-diene-1-carboxylate. Benzoate + NADH + H+ + Oxygen <=> (1R,6S)-1,6-Dihydroxycyclohexa-2,4-diene-1-carboxylate + NAD+ (R05621, EC 1.14.12.10). Catalysed by benzoate/toluate 1,2-dioxygenase subunit beta: benB (JQ505_05535).
Benzoate => (1R,6S)-1,6-Dihydroxycyclohexa-2,4-diene-1-carboxylate. Benzoate + NADPH + H+ + Oxygen <=> (1R,6S)-1,6-Dihydroxycyclohexa-2,4-diene-1-carboxylate + NADP+ (R05622, EC 1.14.12.10). Catalysed by benzoate/toluate 1,2-dioxygenase subunit beta: benB.
